Alternate Carbon Metabolism in Janthinobacterium sp. Marseille
Subsystem of KBase model GCF_000013625.1, a genome-scale metabolic model of Janthinobacterium sp. Marseille. It holds 3 reactions and 3 genes.
The model file names no subsystems; reactions are grouped by the subsystem or pathway that their identifiers have in BiGG, VMH, KEGG or MetaCyc, so a group may be only a fragment of its pathway.

1. Glycolate oxidase
   Glycolate + Ubiquinone-8 <=> Glyoxalate + Ubiquinol-8  (cytosol)
   Genes: MMA_RS01750 and MMA_RS01760 and MMA_RS01755

2. Glycolate oxidase
   Glycolate + Menaquinone 8 => Glyoxalate + Menaquinol 8  (cytosol)
   Genes: MMA_RS01750 and MMA_RS01760 and MMA_RS01755

3. Glycolate oxidase
   Glycolate + 2-Demethylmenaquinone 8 => Glyoxalate + 2-Demethylmenaquinol 8  (cytosol)
   Genes: MMA_RS01750 and MMA_RS01760 and MMA_RS01755